A KEGG organism pathway
Organism: Micromonospora maris (Prokaryotes > Bacteria > Actinomycetota > Micromonospora) (part 9 of 9)
Genes are placed on KEGG's reference pathway by orthology. The organism may not use every step.

## Further reactions
  1,4-beta-D-Xylan <=> D-Xylose. D-Xylose + 1,4-beta-D-Xylan <=> 1,4-beta-D-Xylan + H2O (R01433, EC 3.2.1.37). Catalysed by xylan 1,4-beta-xylosidase: VAB18032_13065, VAB18032_17520, VAB18032_19070.
  D-Xylose <=> D-Xylulose (R01432, EC 5.3.1.5). Catalysed by xylose isomerase: VAB18032_29291.
  D-Xylose <=> Xylitol. Xylitol + Oxygen <=> D-Xylose + Hydrogen peroxide (R07152, EC 1.1.3.41). Catalysed by alditol oxidase: VAB18032_27936.
  Cob(I)alamin <=> Cobamide coenzyme. ATP + Cob(I)alamin <=> Triphosphate + Cobamide coenzyme (R01492, EC 2.5.1.17). Catalysed by cob(I)alamin adenosyltransferase: VAB18032_29536.
  Deoxycytidine <=> dCMP. dCMP + H2O <=> Deoxycytidine + Orthophosphate (R01664, EC 3.1.3.5). Catalysed by 5'-nucleotidase: VAB18032_03575; 5'-nucleotidase: VAB18032_25635; 5'/3'-nucleotidase: VAB18032_27841.
  Pyridoxal <=> Pyridoxine. Pyridoxine + NADP+ <=> Pyridoxal + NADPH + H+ (R01708, EC 1.1.1.65). Catalysed by pyridoxine 4-dehydrogenase: VAB18032_26340.
  Pyridoxal <=> Pyridoxamine. Pyridoxamine + H2O + Oxygen <=> Pyridoxal + Ammonia + Hydrogen peroxide (R01710, EC 1.4.3.5). Catalysed by pyridoxamine 5'-phosphate oxidase: VAB18032_06635.
  Pyridoxal <=> Pyridoxine. Pyridoxine + Oxygen <=> Pyridoxal + Hydrogen peroxide (R01711, EC 1.4.3.5). Catalysed by pyridoxamine 5'-phosphate oxidase: VAB18032_06635.
  (R)-S-Lactoylglutathione <=> (R)-Lactate. (R)-S-Lactoylglutathione + H2O <=> Glutathione + (R)-Lactate (R01736, EC 3.1.2.6). Catalysed by hydroxyacylglutathione hydrolase: VAB18032_13475, VAB18032_14755, VAB18032_24555.
  2-Keto-D-gluconic acid <=> D-Gluconic acid. D-Gluconic acid + FAD <=> 2-Keto-D-gluconic acid + FADH2 (R01741, EC 1.1.99.3). Catalysed by gluconate 2-dehydrogenase gamma chain: VAB18032_16575.
  O-Acetyl-L-homoserine <=> L-Homoserine. Acetyl-CoA + L-Homoserine <=> CoA + O-Acetyl-L-homoserine (R01776, EC 2.3.1.31). Catalysed by homoserine O-acetyltransferase/O-succinyltransferase: VAB18032_08335.
  O-Acetyl-L-homoserine <=> L-Homocysteine. O-Acetyl-L-homoserine + Thiosulfate + Thioredoxin + H+ <=> L-Homocysteine + Sulfite + Thioredoxin disulfide + Acetate (R02026). Catalysed by cystathionine gamma-synthase: VAB18032_09340; O-acetylhomoserine (thiol)-lyase: VAB18032_08330.
  Imidazole-4-acetaldehyde <=> Imidazole-4-acetate. Imidazole-4-acetaldehyde + NAD+ + H2O <=> Imidazole-4-acetate + NADH + H+ (R04065, EC 1.2.1.3). Catalysed by aldehyde dehydrogenase (NAD+): VAB18032_06945, VAB18032_08730, VAB18032_17735.
  N-Methylhistamine <=> Methylimidazole acetaldehyde. N-Methylhistamine + H2O + Oxygen <=> Methylimidazole acetaldehyde + Ammonia + Hydrogen peroxide (R04674, EC 1.4.3.4). Catalysed by monoamine oxidase: VAB18032_21410.
  Nicotinamide-beta-riboside <=> Nicotinamide. Nicotinamide-beta-riboside + Orthophosphate <=> Nicotinamide + alpha-D-Ribose 1-phosphate (R02294, EC 2.4.2.1). Catalysed by purine-nucleoside phosphorylase: deoD.
  Nicotinamide-beta-riboside <=> Nicotinamide D-ribonucleotide. Nicotinamide D-ribonucleotide + H2O <=> Nicotinamide-beta-riboside + Orthophosphate (R02323, EC 3.1.3.5). Catalysed by 5'-nucleotidase: VAB18032_03575; 5'-nucleotidase: VAB18032_25635; 5'/3'-nucleotidase: VAB18032_27841.
  Nicotinamide D-ribonucleotide <=> NAD+. NAD+ + H2O <=> AMP + Nicotinamide D-ribonucleotide (R00103, EC 3.6.1.22). Catalysed by NAD+ diphosphatase: VAB18032_00190.
  Nicotinamide D-ribonucleotide <=> NAD+. ATP + Nicotinamide D-ribonucleotide <=> Diphosphate + NAD+ (R00137, EC 2.7.7.18). Catalysed by nicotinate-nucleotide adenylyltransferase: VAB18032_28466.
  Nicotinamide D-ribonucleotide <=> Nicotinate D-ribonucleotide. Nicotinamide D-ribonucleotide + H2O <=> Nicotinate D-ribonucleotide + Ammonia (R02322, EC 3.5.1.42). Catalysed by nicotinamide-nucleotide amidase: VAB18032_12110.
  Deoxycytidine <=> Deoxyuridine. Deoxycytidine + H2O <=> Deoxyuridine + Ammonia (R02485, EC 3.5.4.5). Catalysed by cytidine deaminase: VAB18032_08625, VAB18032_14065.
  Deoxyuridine <=> dUMP. ATP + Deoxyuridine <=> ADP + dUMP (R02099, EC 2.7.1.21). Catalysed by thymidine kinase: VAB18032_20550.
  Deoxyuridine <=> dUMP. dUMP + H2O <=> Deoxyuridine + Orthophosphate (R02102, EC 3.1.3.5). Catalysed by 5'-nucleotidase: VAB18032_03575; 5'-nucleotidase: VAB18032_25635; 5'/3'-nucleotidase: VAB18032_27841.
  Deoxyuridine <=> Uracil. Deoxyuridine + Orthophosphate <=> Uracil + 2-Deoxy-D-ribose 1-phosphate (R02484, EC 2.4.2.4, 2.4.2.1). Catalysed by thymidine phosphorylase: deoA; purine-nucleoside phosphorylase: deoD.
  beta-D-Fructose 6-phosphate <=> alpha-D-Glucose 6-phosphate. alpha-D-Glucose 6-phosphate <=> beta-D-Fructose 6-phosphate (R02740, EC 5.3.1.9). Catalysed by glucose-6-phosphate isomerase: VAB18032_24125, VAB18032_25980; glucose/mannose-6-phosphate isomerase: VAB18032_09665.
  2-Deoxy-D-ribose 5-phosphate <=> D-Glyceraldehyde 3-phosphate. 2-Deoxy-D-ribose 5-phosphate <=> D-Glyceraldehyde 3-phosphate + Acetaldehyde (R01066, EC 4.1.2.4). Catalysed by deoxyribose-phosphate aldolase: VAB18032_08735, VAB18032_21590.
  2-Deoxy-D-ribose 5-phosphate <=> Deoxyribose. 2-Deoxy-D-ribose 5-phosphate + ADP <=> Deoxyribose + ATP (R02750, EC 2.7.1.15). Catalysed by ribokinase: VAB18032_10955.
  3-Oxoacyl-[acyl-carrier protein] <=> (3R)-3-Hydroxyacyl-[acyl-carrier protein]. (3R)-3-Hydroxyacyl-[acyl-carrier protein] + NADP+ <=> 3-Oxoacyl-[acyl-carrier protein] + NADPH + H+ (R02767, EC 1.1.1.100). Catalysed by 3-oxoacyl-[acyl-carrier protein] reductase: fabG, VAB18032_07140, VAB18032_08160, VAB18032_08320, VAB18032_13785, VAB18032_25855, VAB18032_28356, VAB18032_29801.
  (3R)-3-Hydroxyacyl-[acyl-carrier protein] <=> trans-2,3-Dehydroacyl-[acyl-carrier protein]. (3R)-3-Hydroxyacyl-[acyl-carrier protein] <=> trans-2,3-Dehydroacyl-[acyl-carrier protein] + H2O (R10208, EC 4.2.1.59). Catalysed by 3-hydroxyacyl-[acyl-carrier-protein] dehydratase: VAB18032_07145, VAB18032_07150.
  UDP-N-acetylmuramoyl-L-alanyl-gamma-D-glutamyl-L-lysine <=> UDPMurNAc(oyl-L-Ala-D-gamma-Glu-L-Lys-D-Ala-D-Ala). ATP + UDP-N-acetylmuramoyl-L-alanyl-gamma-D-glutamyl-L-lysine + D-Alanyl-D-alanine <=> ADP + Orthophosphate + UDPMurNAc(oyl-L-Ala-D-gamma-Glu-L-Lys-D-Ala-D-Ala) (R04573, EC 6.3.2.10). Catalysed by UDP-N-acetylmuramoyl-tripeptide--D-alanyl-D-alanine ligase: VAB18032_26816.
  UDPMurNAc(oyl-L-Ala-D-gamma-Glu-L-Lys-D-Ala-D-Ala) <=> MurAc(oyl-L-Ala-D-gamma-Glu-L-Lys-D-Ala-D-Ala)-diphospho-undecaprenol. UDPMurNAc(oyl-L-Ala-D-gamma-Glu-L-Lys-D-Ala-D-Ala) + di-trans,poly-cis-Undecaprenyl phosphate <=> UMP + MurAc(oyl-L-Ala-D-gamma-Glu-L-Lys-D-Ala-D-Ala)-diphospho-undecaprenol (R05629, EC 2.7.8.13). Catalysed by phospho-N-acetylmuramoyl-pentapeptide-transferase: mraY.
  MurAc(oyl-L-Ala-D-gamma-Glu-L-Lys-D-Ala-D-Ala)-diphospho-undecaprenol <=> Undecaprenyl-diphospho-N-acetylmuramoyl-(N-acetylglucosamine)-L-alanyl-gamma-D-glutamyl-L-lysyl-D-alanyl-D-alanine. MurAc(oyl-L-Ala-D-gamma-Glu-L-Lys-D-Ala-D-Ala)-diphospho-undecaprenol + UDP-N-acetyl-alpha-D-glucosamine <=> Undecaprenyl-diphospho-N-acetylmuramoyl-(N-acetylglucosamine)-L-alanyl-gamma-D-glutamyl-L-lysyl-D-alanyl-D-alanine + UDP (R05662, EC 2.4.1.227). Catalysed by UDP-N-acetylglucosamine--N-acetylmuramyl-(pentapeptide) pyrophosphoryl-undecaprenol N-acetylglucosamine transferase: VAB18032_26801.
  Undecaprenyl-diphospho-N-acetylmuramoyl-(N-acetylglucosamine)-L-alanyl-gamma-D-glutamyl-L-lysyl-D-alanyl-D-alanine <=> Undecaprenyl-diphospho-N-acetylmuramoyl-(N-acetylglucosamine)-L-alanyl-D-isoglutaminyl-L-lysyl-D-alanyl-D-alanine. ATP + Undecaprenyl-diphospho-N-acetylmuramoyl-(N-acetylglucosamine)-L-alanyl-gamma-D-glutamyl-L-lysyl-D-alanyl-D-alanine + Ammonia <=> ADP + Orthophosphate + Undecaprenyl-diphospho-N-acetylmuramoyl-(N-acetylglucosamine)-L-alanyl-D-isoglutaminyl-L-lysyl-D-alanyl-D-alanine (R05030, EC 6.3.5.13). Catalysed by lipid II isoglutaminyl synthase (glutamine-hydrolysing): VAB18032_26851; lipid II isoglutaminyl synthase (glutamine-hydrolysing): VAB18032_26846.
  XTP <=> Xanthosine 5'-phosphate. XTP + H2O <=> Xanthosine 5'-phosphate + Diphosphate (R02720, EC 3.6.1.66). Catalysed by XTP/dITP diphosphohydrolase: VAB18032_10395.
  5-Hydroxyindoleacetaldehyde <=> Serotonin. Serotonin + H2O + Oxygen <=> 5-Hydroxyindoleacetaldehyde + Ammonia + Hydrogen peroxide (R02908, EC 1.4.3.4). Catalysed by monoamine oxidase: VAB18032_21410.
  Pantetheine <=> Pantetheine 4'-phosphate. ATP + Pantetheine <=> ADP + Pantetheine 4'-phosphate (R02971, EC 2.7.1.33). Catalysed by type III pantothenate kinase: VAB18032_02700.
  UDP-N-acetylmuramoyl-L-alanine <=> UDP-N-acetylmuramate. ATP + UDP-N-acetylmuramate + L-Alanine <=> ADP + Orthophosphate + UDP-N-acetylmuramoyl-L-alanine (R03193, EC 6.3.2.8). Catalysed by UDP-N-acetylmuramate--alanine ligase: VAB18032_26796.
  O-Acetyl-L-homoserine <=> L-Cystathionine. O-Acetyl-L-homoserine + L-Cysteine <=> L-Cystathionine + Acetate (R03217, EC 2.5.1.48). Catalysed by cystathionine gamma-synthase: VAB18032_09340.
  4-Trimethylammoniobutanal <=> 4-Trimethylammoniobutanoate. 4-Trimethylammoniobutanal + NAD+ + H2O <=> 4-Trimethylammoniobutanoate + NADH + H+ (R03283, EC 1.2.1.3). Catalysed by aldehyde dehydrogenase (NAD+): VAB18032_06945, VAB18032_08730, VAB18032_17735.
  2-Carboxy-2,5-dihydro-5-oxofuran-2-acetate <=> 3-Carboxy-cis,cis-muconate (R03307, EC 5.5.1.2). Catalysed by 3-carboxy-cis,cis-muconate cycloisomerase: VAB18032_17850, VAB18032_19735.
  3-Carboxy-cis,cis-muconate <=> 3,4-Dihydroxybenzoate. 3,4-Dihydroxybenzoate + Oxygen <=> 3-Carboxy-cis,cis-muconate (R01631, EC 1.13.11.3). Catalysed by protocatechuate 3,4-dioxygenase, alpha subunit: VAB18032_19730; protocatechuate 3,4-dioxygenase, beta subunit: VAB18032_19725.
  2-Carboxy-2,5-dihydro-5-oxofuran-2-acetate <=> 2-Oxo-2,3-dihydrofuran-5-acetate. 2-Carboxy-2,5-dihydro-5-oxofuran-2-acetate <=> 2-Oxo-2,3-dihydrofuran-5-acetate + CO2 (R03470, EC 4.1.1.44). Catalysed by 4-carboxymuconolactone decarboxylase: VAB18032_10640, VAB18032_19745.
  3'-AMP <=> Adenosine. 3'-AMP + H2O <=> Adenosine + Orthophosphate (R01562, EC 3.1.3.6). Catalysed by 5'/3'-nucleotidase: VAB18032_27841.
  3'-UMP <=> Uridine. 3'-UMP + H2O <=> Uridine + Orthophosphate (R01877, EC 3.1.3.6). Catalysed by 5'/3'-nucleotidase: VAB18032_27841.
  Carbamate <=> Carbamoyl phosphate. ATP + Carbamate <=> ADP + Carbamoyl phosphate (R01395, EC 6.3.5.5). Catalysed by carbamoyl-phosphate synthase large subunit: VAB18032_15000; carbamoyl-phosphate synthase small subunit: VAB18032_14995.
  D-Allose 6-phosphate <=> D-Allulose 6-phosphate (R09030, EC 5.3.1.6). Catalysed by ribose 5-phosphate isomerase B: VAB18032_28691.
  L-Selenocysteine <=> L-Alanine + Hydrogen selenide. L-Selenocysteine + Reduced acceptor <=> Hydrogen selenide + L-Alanine + Acceptor (R03599, EC 4.4.1.16). Catalysed by cysteine desulfurase / selenocysteine lyase: VAB18032_25920.
  Hydrogen selenide <=> Selenophosphoric acid. ATP + Hydrogen selenide + H2O <=> AMP + Selenophosphoric acid + Orthophosphate (R03595, EC 2.7.9.3). Catalysed by selenide, water dikinase: VAB18032_12330.
  Selenophosphoric acid <=> L-Selenocysteinyl-tRNA(Sec). L-Seryl-tRNA(Sec) + Selenophosphoric acid <=> L-Selenocysteinyl-tRNA(Sec) + Orthophosphate (R08219, EC 2.9.1.1). Catalysed by L-seryl-tRNA(Ser) seleniumtransferase: VAB18032_20890.
  2-Dehydro-3-deoxy-L-fuconate <=> L-Fuconate. L-Fuconate <=> 2-Dehydro-3-deoxy-L-fuconate + H2O (R03688, EC 4.2.1.68). Catalysed by L-fuconate dehydratase: VAB18032_19465, VAB18032_24030.
  Aminoacetone <=> Methylglyoxal. Aminoacetone + H2O + Oxygen <=> Methylglyoxal + Ammonia + Hydrogen peroxide (R02529, EC 1.4.3.4). Catalysed by monoamine oxidase: VAB18032_21410.
  Phylloquinone <=> Phylloquinol. Phylloquinone + NADH + H+ <=> Phylloquinol + NAD+ (R03816, EC 1.6.5.2). Catalysed by NAD(P)H dehydrogenase (quinone): VAB18032_25135; NAD(P)H dehydrogenase (quinone): VAB18032_26070.
  Glutaminyl-tRNA <=> L-Glutamyl-tRNA(Gln). Glutaminyl-tRNA + L-Glutamate + Orthophosphate + ADP <=> L-Glutamyl-tRNA(Gln) + L-Glutamine + ATP + H2O (R03905, EC 6.3.5.7). Catalysed by aspartyl-tRNA(Asn)/glutamyl-tRNA(Gln) amidotransferase subunit A: gatA (VAB18032_11095); aspartyl-tRNA(Asn)/glutamyl-tRNA(Gln) amidotransferase subunit B: gatB (VAB18032_11105); aspartyl-tRNA(Asn)/glutamyl-tRNA(Gln) amidotransferase subunit C: VAB18032_11090.
  3'-CMP <=> Cytidine. 3'-CMP + H2O <=> Cytidine + Orthophosphate (R02370, EC 3.1.3.6). Catalysed by 5'/3'-nucleotidase: VAB18032_27841.
  2-Hydroxyglutarate <=> 2-Hydroxyglutaryl-CoA. Acetyl-CoA + 2-Hydroxyglutarate <=> Acetate + 2-Hydroxyglutaryl-CoA (R04000, EC 2.8.3.12). Catalysed by glutaconate CoA-transferase, subunit A: VAB18032_19715; glutaconate CoA-transferase, subunit B: VAB18032_19720.
  3-Hydroxyisovaleryl-CoA <=> 3-Methylcrotonyl-CoA. 3-Hydroxyisovaleryl-CoA <=> 3-Methylcrotonyl-CoA + H2O (R04137, EC 4.2.1.17). Catalysed by enoyl-CoA hydratase: VAB18032_10990.
  Globoside <=> alpha-D-Galactosyl-(1->4)-beta-D-galactosyl-(1->4)-beta-D-glucosyl-(1<->1)-ceramide. alpha-D-Galactosyl-(1->4)-beta-D-galactosyl-(1->4)-beta-D-glucosyl-(1<->1)-ceramide + N-Acetyl-D-galactosamine <=> Globoside + H2O (R04184, EC 3.2.1.52). Catalysed by hexosaminidase: VAB18032_28171.
  alpha-D-Galactosyl-(1->4)-beta-D-galactosyl-(1->4)-beta-D-glucosyl-(1<->1)-ceramide <=> Lactosylceramide. alpha-D-Galactosyl-(1->4)-beta-D-galactosyl-(1->4)-beta-D-glucosyl-(1<->1)-ceramide + H2O <=> D-Galactose + Lactosylceramide (R03618, EC 3.2.1.22). Catalysed by alpha-galactosidase: VAB18032_19530.
  (2S,3S)-3-Hydroxy-2-methylbutanoyl-CoA <=> 2-Methylbut-2-enoyl-CoA. (2S,3S)-3-Hydroxy-2-methylbutanoyl-CoA <=> 2-Methylbut-2-enoyl-CoA + H2O (R04204, EC 4.2.1.17). Catalysed by enoyl-CoA hydratase: VAB18032_10990.
  2-Methylbut-2-enoyl-CoA <=> (S)-2-Methylbutanoyl-CoA. (S)-2-Methylbutanoyl-CoA + Acceptor <=> 2-Methylbut-2-enoyl-CoA + Reduced acceptor (R03172, EC 1.3.8.5, 1.3.8.7). Catalysed by acyl-CoA dehydrogenase: VAB18032_12950, VAB18032_17675, VAB18032_17750, VAB18032_24965; short-chain 2-methylacyl-CoA dehydrogenase: VAB18032_04720.
  N-Acetyl-D-galactosaminyl-(N-acetylneuraminyl)-D-galactosyl-D-glucosylceramide <=> GM3. N-Acetyl-D-galactosaminyl-(N-acetylneuraminyl)-D-galactosyl-D-glucosylceramide + H2O <=> GM3 + N-Acetyl-D-galactosamine (R04586, EC 3.2.1.52). Catalysed by hexosaminidase: VAB18032_28171.
  3-(3-Hydroxyphenyl)propanoic acid <=> 3-(2,3-Dihydroxyphenyl)propanoate. 3-(3-Hydroxyphenyl)propanoic acid + Oxygen + NADH + H+ <=> 3-(2,3-Dihydroxyphenyl)propanoate + H2O + NAD+ (R06786, EC 1.14.13.127). Catalysed by 3-(3-hydroxy-phenyl)propionate hydroxylase: VAB18032_18855.
  Phenylpropanoate <=> cis-3-(Carboxy-ethyl)-3,5-cyclo-hexadiene-1,2-diol. Phenylpropanoate + Oxygen + NADH + H+ <=> cis-3-(Carboxy-ethyl)-3,5-cyclo-hexadiene-1,2-diol + NAD+ (R06782, EC 1.14.12.19). Catalysed by 3-phenylpropionate/trans-cinnamate dioxygenase ferredoxin component: VAB18032_25930.
  5-Hydroxyindoleacetaldehyde <=> 5-Hydroxyindoleacetate. 5-Hydroxyindoleacetaldehyde + NAD+ + H2O <=> 5-Hydroxyindoleacetate + H+ + NADH (R04903, EC 1.2.1.3). Catalysed by aldehyde dehydrogenase (NAD+): VAB18032_06945, VAB18032_08730, VAB18032_17735.
  5-Hydroxykynurenamine <=> 4,6-Dihydroxyquinoline. 5-Hydroxykynurenamine + H2O + Oxygen <=> 4,6-Dihydroxyquinoline + Ammonia + Hydrogen peroxide + H2O (R04908, EC 1.4.3.4). Catalysed by monoamine oxidase: VAB18032_21410.
  5-Hydroxykynurenamine <=> 5-Hydroxykynurenine. 5-Hydroxykynurenamine + CO2 <=> 5-Hydroxykynurenine (R04909, EC 4.1.1.28). Catalysed by aromatic-L-amino-acid/L-tryptophan decarboxylase: VAB18032_26310.
  Se-Methyl-L-selenocysteine <=> Methaneselenol. Se-Methyl-L-selenocysteine + H2O <=> Pyruvate + Ammonia + Methaneselenol (R09366, EC 4.4.1.1). Catalysed by cystathionine gamma-lyase: VAB18032_11365.
  L-Selenocysteine <=> L-Selenocystathionine. O-Phosphorylhomoserine + L-Selenocysteine <=> L-Selenocystathionine + Orthophosphate (R04944, EC 2.5.1.48). Catalysed by cystathionine gamma-synthase: VAB18032_09340.
  Selenohomocysteine <=> L-Selenomethionine. Selenohomocysteine + 5-Methyltetrahydropteroyltri-L-glutamate <=> L-Selenomethionine + Tetrahydropteroyltri-L-glutamate (R09365, EC 2.1.1.13, 2.1.1.14). Catalysed by 5-methyltetrahydrofolate--homocysteine methyltransferase: VAB18032_22930; 5-methyltetrahydropteroyltriglutamate--homocysteine methyltransferase: VAB18032_17165.
  L-Selenomethionine <=> Methaneselenol. L-Selenomethionine + H2O <=> Methaneselenol + Ammonia + 2-Oxobutanoate (R04770, EC 4.4.1.1, 4.4.1.11). Catalysed by cystathionine gamma-lyase: VAB18032_11365; methionine-gamma-lyase: VAB18032_26290.
  L-Selenomethionine <=> Selenomethionyl-tRNA(Met). ATP + L-Selenomethionine + tRNA(Met) <=> AMP + Diphosphate + Selenomethionyl-tRNA(Met) (R04773, EC 6.1.1.10). Catalysed by methionyl-tRNA synthetase: VAB18032_08445.
  L-Selenocysteine <=> L-Selenocystathionine. O-Succinyl-L-homoserine + L-Selenocysteine <=> L-Selenocystathionine + Succinate (R04946, EC 2.5.1.48). Catalysed by cystathionine gamma-synthase: VAB18032_09340.
  GA2 <=> Lactosylceramide. GA2 + H2O <=> Lactosylceramide + N-Acetyl-D-galactosamine (R03492, EC 3.2.1.52). Catalysed by hexosaminidase: VAB18032_28171.
  Guanosine 3'-phosphate <=> Guanosine. Guanosine 3'-phosphate + H2O <=> Guanosine + Orthophosphate (R02148, EC 3.1.3.6). Catalysed by 5'/3'-nucleotidase: VAB18032_27841.
  trans-3-Chloroacrylic acid <=> trans-3-Chloroallyl aldehyde. trans-3-Chloroallyl aldehyde + H2O <=> trans-3-Chloroacrylic acid + 2 H+ (R05237, EC 1.2.1.3). Catalysed by aldehyde dehydrogenase (NAD+): VAB18032_06945, VAB18032_08730, VAB18032_17735.
  trans-3-Chloroallyl aldehyde <=> trans-3-Chloro-2-propene-1-ol. trans-3-Chloro-2-propene-1-ol + NAD+ <=> trans-3-Chloroallyl aldehyde + NADH + H+ (R05233, EC 1.1.1.1). Catalysed by S-(hydroxymethyl)glutathione dehydrogenase / alcohol dehydrogenase: VAB18032_17730; alcohol dehydrogenase, propanol-preferring: VAB18032_13675.
  cis-3-Chloroacrylic acid <=> cis-3-Chloroallyl aldehyde. cis-3-Chloroallyl aldehyde + H2O <=> cis-3-Chloroacrylic acid + 2 H+ (R05238, EC 1.2.1.3). Catalysed by aldehyde dehydrogenase (NAD+): VAB18032_06945, VAB18032_08730, VAB18032_17735.
  cis-3-Chloroallyl aldehyde <=> cis-3-Chloro-2-propene-1-ol. cis-3-Chloro-2-propene-1-ol + NAD+ <=> cis-3-Chloroallyl aldehyde + NADH + H+ (R05234, EC 1.1.1.1). Catalysed by S-(hydroxymethyl)glutathione dehydrogenase / alcohol dehydrogenase: VAB18032_17730; alcohol dehydrogenase, propanol-preferring: VAB18032_13675.
  Chloroacetic acid <=> Chloroacetaldehyde. Chloroacetaldehyde + NAD+ + H2O <=> Chloroacetic acid + NADH + H+ (R05286, EC 1.2.1.3). Catalysed by aldehyde dehydrogenase (NAD+): VAB18032_06945, VAB18032_08730, VAB18032_17735.
  cis-2-Chloro-4-carboxymethylenebut-2-en-1,4-olide <=> 2-Chloromaleylacetate. cis-2-Chloro-4-carboxymethylenebut-2-en-1,4-olide + H2O <=> 2-Chloromaleylacetate (R05511, EC 3.1.1.45). Catalysed by carboxymethylenebutenolidase: VAB18032_09225.
  L-Allothreonine <=> Glycine. L-Allothreonine <=> Glycine + Acetaldehyde (R06171, EC 4.1.2.48). Catalysed by threonine aldolase: VAB18032_22175, VAB18032_26991.
  4-Fluoromuconolactone <=> 2-Maleylacetate. 4-Fluoromuconolactone + H2O <=> 2-Maleylacetate + Hydrofluoric acid (R08121, EC 3.1.1.45). Catalysed by carboxymethylenebutenolidase: VAB18032_09225.
  Linamarin <=> Acetone cyanohydrin. Linamarin + H2O <=> Acetone cyanohydrin + beta-D-Glucose (R10040, EC 3.2.1.21). Catalysed by beta-glucosidase: VAB18032_20440; beta-glucosidase: VAB18032_01970, VAB18032_12940, VAB18032_25090, VAB18032_25375, VAB18032_27751.
  (S)-2-Aminobutanoate <=> 2-Oxobutanoate. (S)-2-Aminobutanoate + 2-Oxoglutarate <=> 2-Oxobutanoate + L-Glutamate (R10991, EC 2.6.1.42). Catalysed by branched-chain amino acid aminotransferase: VAB18032_11230.
  (S)-2-Aminobutanoate <=> gamma-L-Glutamyl-L-2-aminobutyrate. ATP + L-Glutamate + (S)-2-Aminobutanoate <=> ADP + Orthophosphate + gamma-L-Glutamyl-L-2-aminobutyrate (R10993, EC 6.3.2.2). Catalysed by glutamate---cysteine ligase: VAB18032_23570.
  Acyl-[acyl-carrier protein] <=> Acyl phosphate. Acyl-[acyl-carrier protein] + Orthophosphate <=> Acyl phosphate + Acyl-carrier protein (R12240, EC 2.3.1.274). Catalysed by phosphate acyltransferase: VAB18032_11470.
  UDP-N-acetylmuramoyl-L-alanine <=> UDP-N-acetyl-alpha-D-muramoyl-L-alanyl-L-glutamate. ATP + UDP-N-acetylmuramoyl-L-alanine + L-Glutamate <=> ADP + Orthophosphate + UDP-N-acetyl-alpha-D-muramoyl-L-alanyl-L-glutamate (R12272, EC 6.3.2.53). Catalysed by UDP-N-acetylmuramoyl-L-alanine---L-glutamate ligase: murD (VAB18032_25490).
  UDP-N-acetyl-alpha-D-muramoyl-L-alanyl-L-glutamate <=> UDP-N-acetylmuramoyl-L-alanyl-D-glutamate. ATP + UDP-N-acetyl-alpha-D-muramoyl-L-alanyl-L-glutamate + H2O <=> AMP + Diphosphate + UDP-N-acetylmuramoyl-L-alanyl-D-glutamate (R12271, EC 5.1.1.23). Catalysed by UDP-N-acetyl-alpha-D-muramoyl-L-alanyl-L-glutamate epimerase: VAB18032_25495.
  Daidzin <=> Daidzein. Daidzin + H2O <=> Daidzein + beta-D-Glucose (R13051, EC 3.2.1.21). Catalysed by beta-glucosidase: VAB18032_20440; beta-glucosidase: VAB18032_01970, VAB18032_12940, VAB18032_25090, VAB18032_25375, VAB18032_27751.
  Acyl-[acyl-carrier protein] + Malonyl-[acyl-carrier protein] <=> 3-Oxoacyl-[acyl-carrier protein] + CO2 + Acyl-carrier protein (R02768, EC 2.3.1.179). Catalysed by 3-oxoacyl-[acyl-carrier-protein] synthase II: VAB18032_07160, VAB18032_07165, VAB18032_07170, VAB18032_07175, VAB18032_27796.

## Other genes on the map
  VAB18032_08495: Stearoyl-CoA 9-desaturase [K00507; EC 1.14.19.1]
  VAB18032_29611: ATP synthase F0, A subunit [K02108]
  VAB18032_29601: ATP synthase F0, B subunit [K02109]
  VAB18032_29606: ATP synthase F0, C subunit [K02110]
  VAB18032_29591: F0F1 ATP synthase subunit alpha [K02111; EC 7.1.2.2, 7.2.2.1]
  VAB18032_29581: F0F1 ATP synthase subunit beta [K02112; EC 7.1.2.2, 7.2.2.1]
  VAB18032_29596: ATP synthase f1, delta subunit [K02113]
  VAB18032_29571: H+-transporting two-sector ATPase, delta/epsilon subunit [K02114]
  VAB18032_29586: ATP synthase f1, gamma subunit [K02115]
  VAB18032_10330: cytochrome c oxidase, subunit i [K02274; EC 7.1.1.9]
  VAB18032_23175: cytochrome c oxidase, subunit i [K02274; EC 7.1.1.9]
  VAB18032_27256: cytochrome c oxidase, subunit II [K02275; EC 7.1.1.9]
  VAB18032_27226: cytochrome-c oxidase [K02276; EC 7.1.1.9]
  VAB18032_26826: peptidoglycan glycosyltransferase [K03587; EC 3.4.16.4]
  VAB18032_09260: fad-dependent pyridine nucleotide-disulfide oxidoreductase [K03885; EC 1.6.5.9]
  VAB18032_23460: FAD-dependent pyridine nucleotide-disulfide oxidoreductase [K03885; EC 1.6.5.9]
  VAB18032_25555: FAD-dependent pyridine nucleotide-disulfide oxidoreductase [K03885; EC 1.6.5.9]
  VAB18032_27221: cytochrome c class I [K03889; EC 7.1.1.8]
  VAB18032_27216: Rieske (2Fe-2S) domain-containing protein [K03890; EC 7.1.1.8]
  VAB18032_27211: cytochrome b/b6 domain protein [K03891; EC 7.1.1.8]
  VAB18032_04825: peptidoglycan glycosyltransferase [K05364]
  VAB18032_19940: peptidase S11 D-alanyl-D-alanine carboxypeptidase 1 [K07258; EC 3.4.16.4]
  VAB18032_02890: D-alanyl-D-alanine carboxypeptidase/D-alanyl-D-alanine-endopeptidase [K07259; EC 3.4.16.4, 3.4.21.-]
  VAB18032_00970: PKD domain containing protein [K08738]
  VAB18032_00975: PKD domain containing protein [K08738]
  VAB18032_18310: glycosyl hydrolase [K08738]
  VAB18032_21545: glucose/sorbosone dehydrogenase [K08738]
  VAB18032_28036: glucose/sorbosone dehydrogenase [K08738]
  VAB18032_19595: membrane protein [K14340; EC 2.4.1.-]
  VAB18032_30056: hypothetical protein [K14340; EC 2.4.1.-]
  VAB18032_23675: DoxX family protein [K16937; EC 1.8.5.2]
  VAB18032_29751: DoxX family protein [K16937; EC 1.8.5.2]
  VAB18032_18435: hypothetical protein [K21160]
  VAB18032_18410: hypothetical protein [K21161]
  VAB18032_18440: ASPIC/UnbV domain-containing protein [K21162]
  VAB18032_18445: hypothetical protein [K21163]
  VAB18032_18465: cytochrome P450 family protein [K21164]
  VAB18032_18420: hypothetical protein [K21165]
  VAB18032_18425: glucose-methanol-choline oxidoreductase [K21166]
  VAB18032_18405: wyosine base formation [K21167]
  VAB18032_19770: fatty acid desaturase [K22769; EC 1.14.19.-]
  VAB18032_19765: oxidoreductase FAD-binding subunit [K22770]
  VAB18032_01365: alcohol dehydrogenase groes domain protein [K22969; EC 1.1.1.47]
  VAB18032_27251: cytochrome-c oxidase [K27109; EC 7.1.1.9]

This pathway is Metabolic pathways - Micromonospora maris.
KEGG pathway vma01100

## Modules complete in this genome
  Valine/isoleucine biosynthesis, pyruvate => valine / 2-oxobutanoate => isoleucine (M00019)
  Riboflavin biosynthesis, plants and bacteria, GTP => riboflavin/FMN/FAD (M00125)
  C10-C20 isoprenoid biosynthesis, bacteria (M00364)
  C10-C20 isoprenoid biosynthesis, archaea (M00365)
  Ornithine biosynthesis, glutamate => ornithine (M00028)
  Methionine degradation (M00035)
  De novo purine biosynthesis, PRPP + glutamine => IMP (M00048)
  Adenine ribonucleotide biosynthesis, IMP => ADP,ATP (M00049)
  Guanine ribonucleotide biosynthesis, IMP => GDP,GTP (M00050)
  Pyrimidine ribonucleotide biosynthesis, UMP => UDP/UTP,CDP/CTP (M00052)
  Deoxyribonucleotide biosynthesis, ADP/GDP/CDP/UDP => dATP/dGTP/dCTP/dUTP (M00053)
  beta-Oxidation, acyl-CoA synthesis (M00086)
  GABA biosynthesis, eukaryotes, putrescine => GABA (M00135)
  Glucuronate degradation, glucuronate => pyruvate + glyceraldehyde-3P (M00061)
  Cysteine biosynthesis, homocysteine + serine => cysteine (M00338)
  NADH:quinone oxidoreductase, prokaryotes (M00144)
  Citrate cycle, first carbon oxidation, oxaloacetate => 2-oxoglutarate (M00010)
  Citrate cycle, second carbon oxidation, 2-oxoglutarate => oxaloacetate (M00011)
  Glyoxylate cycle (M00012)
  Glycolysis, core module involving three-carbon compounds (M00002)
  Gluconeogenesis, oxaloacetate => fructose-6P (M00003)
  Pentose phosphate pathway (Pentose phosphate cycle) (M00004)
  PRPP biosynthesis, ribose-5P => PRPP (M00005)
  Pentose phosphate pathway, oxidative phase, glucose-6P => ribulose-5P (M00006)
  Glycolysis (Embden-Meyerhof pathway), glucose => pyruvate (M00001)
  NAD biosynthesis, aspartate => quinolinate => NAD (M00115)
  Pentose phosphate pathway, non-oxidative phase, fructose-6P => ribose-5P (M00007)
  Citrate cycle (TCA cycle, Krebs cycle) (M00009)
  Proline biosynthesis, glutamate => proline (M00015)
  Lysine biosynthesis, succinyl-DAP pathway, aspartate => lysine (M00016)
  Threonine biosynthesis, aspartate => homoserine => threonine (M00018)
  Coenzyme A biosynthesis, pantothenate => CoA (M00120)
  Biotin biosynthesis, pimeloyl-ACP/CoA => biotin (M00123)
  C5 isoprenoid biosynthesis, non-mevalonate pathway (M00096)
  Lycopene biosynthesis, geranylgeranyl-PP => lycopene (M00097)
  Cytochrome bc1 complex respiratory unit (M00151)
  Cytochrome c oxidase, prokaryotes (M00155)
  UDP-Glc biosynthesis, Glc => UDP-Glc (M00549)
  Glycine cleavage system (M00621)
  Galactose degradation, Leloir pathway, galactose => alpha-D-glucose-1P (M00632)
  UDP-Gal biosynthesis, Gal => UDP-Gal (M00554)
  Isoleucine biosynthesis, threonine => 2-oxobutanoate => isoleucine (M00570)
  F-type ATPase, prokaryotes and chloroplasts (M00157)
  Phosphate acetyltransferase-acetate kinase pathway, acetyl-CoA => acetate (M00579)
  Leucine biosynthesis, 2-oxoisovalerate => 2-oxoisocaproate (M00432)
  CAM (Crassulacean acid metabolism), dark (M00168)
  Pyruvate oxidation, pyruvate => acetyl-CoA (M00307)
  Phosphatidylethanolamine (PE) biosynthesis, PA => PS => PE (M00093)
  9-membered enediyne core biosynthesis, malonyl-CoA => 3-hydroxyhexadeca-4,6,8,10,12,14-hexaenoyl-ACP => 9-membered enediyne core (M00824)
  3,6-Dimethylsalicylyl-CoA biosynthesis, malonyl-CoA => 6-methylsalicylate => 3,6-dimethylsalicylyl-CoA (M00829)
  Arginine biosynthesis, ornithine => arginine (M00844)
  Siroheme biosynthesis, glutamyl-tRNA => siroheme (M00846)
  dTDP-L-Rha biosynthesis, Glc-1P => dTDP-L-Rha (M00793)
  Glycogen biosynthesis, glucose-1P => glycogen/starch (M00854)
  Lipoic acid biosynthesis, plants and bacteria, octanoyl-ACP => dihydrolipoyl-E2/H (M00881)
  Pyrimidine deoxyribonucleotide biosynthesis, UDP => dTTP (M00938)
  Proline degradation, proline => glutamate (M00970)
  Proline metabolism (M00972)
  Heme biosynthesis, bacteria, glutamyl-tRNA => coproporphyrin III => heme (M00926)
  UDP-GlcNAc biosynthesis, prokaryotes, Fru-6P => UDP-GlcNAc (M00909)
  Pyridoxal phosphate biosynthesis, R5P + glyceraldehyde-3P + glutamine => pyridoxal-P (M00916)
  Menaquinone biosynthesis, futalosine pathway (M00930)
  UDP-MurNAc biosynthesis, Fru-6P => UDP-MurNAc (M00995)
  Deferoxamine biosynthesis, lysine => deferoxamine E/B (M01053)
  Ornithine-ammonia cycle (M00978)
  Methylcitrate cycle (M00982)
  GDP-Man biosynthesis, Fru-6P => GDP-Man (M01000)

## Related pathways
  Glycolysis / Gluconeogenesis; Citrate cycle (TCA cycle); Pentose phosphate pathway; Pentose and glucuronate interconversions; Fructose and mannose metabolism; Galactose metabolism; Ascorbate and aldarate metabolism; Fatty acid biosynthesis; Fatty acid degradation; Mycolic acid biosynthesis; Ubiquinone and other terpenoid-quinone biosynthesis; Oxidative phosphorylation; Arginine biosynthesis; Purine metabolism; Pyrimidine metabolism; Alanine, aspartate and glutamate metabolism; Glycine, serine and threonine metabolism; Monobactam biosynthesis; Cysteine and methionine metabolism; Valine, leucine and isoleucine degradation; Valine, leucine and isoleucine biosynthesis; Lysine biosynthesis; Lysine degradation; Penicillin and cephalosporin biosynthesis; Arginine and proline metabolism; Carbapenem biosynthesis; Histidine metabolism; Tyrosine metabolism; Phenylalanine metabolism; Chlorocyclohexane and chlorobenzene degradation; Benzoate degradation; Fluorobenzoate degradation; Tryptophan metabolism; Phenylalanine, tyrosine and tryptophan biosynthesis; Novobiocin biosynthesis; Phenazine biosynthesis; beta-Alanine metabolism; Taurine and hypotaurine metabolism; Selenocompound metabolism; Cyanoamino acid metabolism; D-Amino acid metabolism; Glutathione metabolism; Starch and sucrose metabolism; Other glycan degradation; Other types of O-glycan biosynthesis; Mannose type O-glycan biosynthesis; Amino sugar and nucleotide sugar metabolism; Streptomycin biosynthesis; Polyketide sugar unit biosynthesis; Acarbose and validamycin biosynthesis; Lipopolysaccharide biosynthesis; O-Antigen nucleotide sugar biosynthesis; Exopolysaccharide biosynthesis; Peptidoglycan biosynthesis; Teichoic acid biosynthesis; Glycerolipid metabolism; Inositol phosphate metabolism; Glycerophospholipid metabolism; Arabinogalactan biosynthesis - Mycobacterium; alpha-Linolenic acid metabolism; Sphingolipid metabolism; Pyruvate metabolism; Dioxin degradation; Xylene degradation; Toluene degradation; Chloroalkane and chloroalkene degradation; Naphthalene degradation; Aminobenzoate degradation; Glyoxylate and dicarboxylate metabolism; Propanoate metabolism; Styrene degradation; Butanoate metabolism; C5-Branched dibasic acid metabolism; One carbon pool by folate; Methane metabolism; Carbon fixation by Calvin cycle; Other carbon fixation pathways; Thiamine metabolism; Riboflavin metabolism; Vitamin B6 metabolism; Nicotinate and nicotinamide metabolism; Pantothenate and CoA biosynthesis; Biotin metabolism; Lipoic acid metabolism; Folate biosynthesis; Porphyrin metabolism; Terpenoid backbone biosynthesis; Carotenoid biosynthesis; Pinene, camphor and geraniol degradation; Nitrogen metabolism; Sulfur metabolism; Degradation of flavonoids; Steroid degradation; Biosynthesis of various antibiotics; Biosynthesis of various plant secondary metabolites; Biosynthesis of unsaturated fatty acids; Biosynthesis of siderophore group nonribosomal peptides; Biosynthesis of vancomycin group antibiotics; Biosynthesis of type II polyketide backbone; Biosynthesis of enediyne antibiotics
